AGORA2 Escherichia coli PA2: Glycerophospholipid metabolism (part 2 of 2)
Organism: Escherichia coli PA2
190 reactions and 31 genes.

reaction | equation | compartment | EC | gene rule | PMID
anteisoheptadecanoyl-CDPdiacylglycerolsn-glycerol-3-phosphate 3-phosphatidyltransferase | CDP-1,2-dianteisoheptadecanoylglycerol (14-methyl-hexadecanoyl, anteiso-C17) + Glycerol 3-phosphate → CMP + H+ + Phosphatidylglycerophosphate (14-methyl-hexadecanoyl, anteiso-C17) | cytosol | 2.7.8.5 | ECPA2_RS15295 or ECPA2_RS12795 | -
anteisoheptadecanoyl-Phosphatidylglycerophosphate phosphohydrolase | H2O + Phosphatidylglycerophosphate (14-methyl-hexadecanoyl, anteiso-C17) → Phosphatidylglycerol (14-methyl-hexadecanoyl, anteiso-C17) + phosphate | cytosol | 3.1.3.27 | ECPA2_RS21210 or ECPA2_RS15730 | -
anteisoheptadecanoyl-CDPdiacylglycerol-serine O-phosphatidyltransferase | CDP-1,2-dianteisoheptadecanoylglycerol (14-methyl-hexadecanoyl, anteiso-C17) + L-serine → CMP + H+ + Phosphatidylserine (14-methyl-hexadecanoyl, anteiso-C17) | cytosol | 2.7.8.8 | ECPA2_RS08745 | -
anteisoheptadecanoyl-phosphatidylserine decarboxylase | H+ + Phosphatidylserine (14-methyl-hexadecanoyl, anteiso-C17) → CO2 + Phosphatidylethanolamine (14-methyl-hexadecanoyl, anteiso-C17) | cytosol | 4.1.1.65 | ECPA2_RS01180 | -
isotetradecanoyl-glycerol-3-phosphate O-acyltransferase | Glycerol 3-phosphate + H+ + fa1coa,Iso-C14:0 CoA Isotetradecanoyl-CoA → 1-isotetradecanoyl-sn-glycerol 3-phosphate (12-methyl-tridecanoyl, iso-C14) + CoA | cytosol | 2.3.1.15 | ECPA2_RS01835 or (ECPA2_RS16950 and ECPA2_RS06550) | -
isotetradecanoyl-1-acylglycerol-3-phosphate O-acyltransferase | 1-isotetradecanoyl-sn-glycerol 3-phosphate (12-methyl-tridecanoyl, iso-C14) + fa1coa,Iso-C14:0 CoA Isotetradecanoyl-CoA → CoA + H+ + 1,2-diisotetradecanoyl-sn-glycerol 3-phosphate (12-methyl-tridecanoyl, iso-C14) | cytosol | 2.3.1.51 | ECPA2_RS06735 | -
isotetradecanoyl-phosphatidate cytidylyltransferase | CTP + H+ + 1,2-diisotetradecanoyl-sn-glycerol 3-phosphate (12-methyl-tridecanoyl, iso-C14) → CDP-1,2-diisotetradecanoylglycerol (12-methyl-tridecanoyl, iso-C14) + Diphosphate | cytosol | 2.7.7.41 | ECPA2_RS22625 or ECPA2_RS15290 | -
isotetradecanoyl-CDPdiacylglycerolsn-glycerol-3-phosphate 3-phosphatidyltransferase | CDP-1,2-diisotetradecanoylglycerol (12-methyl-tridecanoyl, iso-C14) + Glycerol 3-phosphate → CMP + H+ + Phosphatidylglycerophosphate (12-methyltridecanoyl, iso-C14) | cytosol | 2.7.8.5 | ECPA2_RS12795 or ECPA2_RS15295 | -
isotetradecanoyl-Phosphatidylglycerophosphate phosphohydrolase | H2O + Phosphatidylglycerophosphate (12-methyltridecanoyl, iso-C14) → Phosphatidylglycerol (12-methyltridecanoyl, iso-C14) + phosphate | cytosol | 3.1.3.27 | ECPA2_RS21210 or ECPA2_RS15730 | -
isotetradecanoyl-CDPdiacylglycerol-serine O-phosphatidyltransferase | CDP-1,2-diisotetradecanoylglycerol (12-methyl-tridecanoyl, iso-C14) + L-serine → CMP + H+ + Phosphatidylserine (12-methyl-tridecanoyl, iso-C14) | cytosol | 2.7.8.8 | ECPA2_RS08745 | -
isotetradecanoyl-phosphatidylserine decarboxylase | H+ + Phosphatidylserine (12-methyl-tridecanoyl, iso-C14) → CO2 + Phosphatidylethanolamine (12-methyl-tridecanoyl, iso-C14) | cytosol | 4.1.1.65 | ECPA2_RS01180 | -
isopentadecanoyl-glycerol-3-phosphate O-acyltransferase | Glycerol 3-phosphate + H+ + fa3coa,Iso-C15:0 CoA Isopentadecanoyl-CoA → 1-isopentadecanoyl-sn-glycerol 3-phosphate (13-methyl-tetradecanoyl, iso-C15) + CoA | cytosol | 2.3.1.15 | ECPA2_RS01835 or (ECPA2_RS16950 and ECPA2_RS06550) | -
isopentadecanoyl-1-acylglycerol-3-phosphate O-acyltransferase | 1-isopentadecanoyl-sn-glycerol 3-phosphate (13-methyl-tetradecanoyl, iso-C15) + fa3coa,Iso-C15:0 CoA Isopentadecanoyl-CoA → CoA + H+ + 1,2-diisopentadecanoyl-sn-glycerol 3-phosphate (13-methyl-tetradecanoyl, iso-C15) | cytosol | 2.3.1.51 | ECPA2_RS06735 | -
isopentadecanoyl-phosphatidate cytidylyltransferase | CTP + H+ + 1,2-diisopentadecanoyl-sn-glycerol 3-phosphate (13-methyl-tetradecanoyl, iso-C15) → CDP-1,2-diisopentadecanoylglycerol (13-methyl-tetradecanoyl, iso-C15) + Diphosphate | cytosol | 2.7.7.41 | ECPA2_RS22625 or ECPA2_RS15290 | -
isopentadecanoyl-CDPdiacylglycerolsn-glycerol-3-phosphate 3-phosphatidyltransferase | CDP-1,2-diisopentadecanoylglycerol (13-methyl-tetradecanoyl, iso-C15) + Glycerol 3-phosphate → CMP + H+ + Phosphatidylglycerophosphate (13-methyltetradecanoyl, iso-C15) | cytosol | 2.7.8.5 | ECPA2_RS15295 or ECPA2_RS12795 | -
isopentadecanoyl-Phosphatidylglycerophosphate phosphohydrolase | H2O + Phosphatidylglycerophosphate (13-methyltetradecanoyl, iso-C15) → Phosphatidylglycerol (13-methyltetradecanoyl, iso-C15) + phosphate | cytosol | 3.1.3.27 | ECPA2_RS21210 or ECPA2_RS15730 | -
isopentadecanoyl-CDPdiacylglycerol-serine O-phosphatidyltransferase | CDP-1,2-diisopentadecanoylglycerol (13-methyl-tetradecanoyl, iso-C15) + L-serine → CMP + H+ + Phosphatidylserine (13-methyl-tetradecanoyl, iso-C15) | cytosol | 2.7.8.8 | ECPA2_RS08745 | -
isopentadecanoyl-phosphatidylserine decarboxylase | H+ + Phosphatidylserine (13-methyl-tetradecanoyl, iso-C15) → CO2 + Phosphatidylethanolamine (13-methyl-tetradecanoyl, iso-C15) | cytosol | 4.1.1.65 | ECPA2_RS01180 | -
isohexadecanoyl-glycerol-3-phosphate O-acyltransferase | Glycerol 3-phosphate + H+ + fa6coa,Iso-C16:0 CoA Isohexadecanoyl-CoA → 1-isohexadecanoyl-sn-glycerol 3-phosphate (14-methyl-pentadecanoyl, iso-C16) + CoA | cytosol | 2.3.1.15 | ECPA2_RS01835 or (ECPA2_RS16950 and ECPA2_RS06550) | -
isohexadecanoyl-1-acylglycerol-3-phosphate O-acyltransferase | 1-isohexadecanoyl-sn-glycerol 3-phosphate (14-methyl-pentadecanoyl, iso-C16) + fa6coa,Iso-C16:0 CoA Isohexadecanoyl-CoA → CoA + H+ + 1,2-diisohexadecanoyl-sn-glycerol 3-phosphate (14-methyl-pentadecanoyl, iso-C16) | cytosol | 2.3.1.51 | ECPA2_RS06735 | -
isohexadecanoyl-phosphatidate cytidylyltransferase | CTP + H+ + 1,2-diisohexadecanoyl-sn-glycerol 3-phosphate (14-methyl-pentadecanoyl, iso-C16) → CDP-1,2-diisohexadecanoylglycerol (14-methyl-pentadecanoyl, iso-C16) + Diphosphate | cytosol | 2.7.7.41 | ECPA2_RS15290 or ECPA2_RS22625 | -
isohexadecanoyl-CDPdiacylglycerolsn-glycerol-3-phosphate 3-phosphatidyltransferase | CDP-1,2-diisohexadecanoylglycerol (14-methyl-pentadecanoyl, iso-C16) + Glycerol 3-phosphate → CMP + H+ + Phosphatidylglycerophosphate (14-methylpentadecanoyl, iso-C16) | cytosol | 2.7.8.5 | ECPA2_RS12795 or ECPA2_RS15295 | -
isohexadecanoyl-Phosphatidylglycerophosphate phosphohydrolase | H2O + Phosphatidylglycerophosphate (14-methylpentadecanoyl, iso-C16) → Phosphatidylglycerol (14-methylpentadecanoyl, iso-C16) + phosphate | cytosol | 3.1.3.27 | ECPA2_RS21210 or ECPA2_RS15730 | -
isohexadecanoyl-CDPdiacylglycerol-serine O-phosphatidyltransferase | CDP-1,2-diisohexadecanoylglycerol (14-methyl-pentadecanoyl, iso-C16) + L-serine → CMP + H+ + Phosphatidylserine (14-methyl-pentadecanoyl, iso-C16) | cytosol | 2.7.8.8 | ECPA2_RS08745 | -
isohexadecanoyl-phosphatidylserine decarboxylase | H+ + Phosphatidylserine (14-methyl-pentadecanoyl, iso-C16) → CO2 + Phosphatidylethanolamine (14-methyl-pentadecanoyl, iso-C16) | cytosol | 4.1.1.65 | ECPA2_RS01180 | -
isoheptadecanoyl-glycerol-3-phosphate O-acyltransferase | Glycerol 3-phosphate + fa11coa, Iso-C17:0 CoA Isoheptadecanoyl-CoA → 1-isoheptadecanoyl-sn-glycerol 3-phosphate (15-methyl-hexadecanoyl, iso-C17) + CoA | cytosol | 2.3.1.15 | ECPA2_RS01835 or (ECPA2_RS16950 and ECPA2_RS06550) | -
isoheptadecanoyl-1-acylglycerol-3-phosphate O-acyltransferase | 1-isoheptadecanoyl-sn-glycerol 3-phosphate (15-methyl-hexadecanoyl, iso-C17) + fa11coa, Iso-C17:0 CoA Isoheptadecanoyl-CoA → CoA + 1,2-diisoheptadecanoyl-sn-glycerol 3-phosphate (15-methyl-hexadecanoyl, iso-C17) | cytosol | 2.3.1.51 | ECPA2_RS06735 | -
isoheptadecanoyl-phosphatidate cytidylyltransferase | CTP + H+ + 1,2-diisoheptadecanoyl-sn-glycerol 3-phosphate (15-methyl-hexadecanoyl, iso-C17) → CDP-1,2-diisoheptadecanoylglycerol (15-methyl-hexadecanoyl, iso-C17) + Diphosphate | cytosol | 2.7.7.41 | ECPA2_RS22625 or ECPA2_RS15290 | -
isoheptadecanoyl-CDPdiacylglycerolsn-glycerol-3-phosphate 3-phosphatidyltransferase | CDP-1,2-diisoheptadecanoylglycerol (15-methyl-hexadecanoyl, iso-C17) + Glycerol 3-phosphate → CMP + H+ + Phosphatidylglycerophosphate (15-methyl-hexadecanoyl, iso-C17) | cytosol | 2.7.8.5 | ECPA2_RS12795 or ECPA2_RS15295 | -
isoheptadecanoyl-Phosphatidylglycerophosphate phosphohydrolase | H2O + Phosphatidylglycerophosphate (15-methyl-hexadecanoyl, iso-C17) → Phosphatidylglycerol (15-methyl-hexadecanoyl, iso-C17) + phosphate | cytosol | 3.1.3.27 | ECPA2_RS21210 or ECPA2_RS15730 | -
isoheptadecanoyl-CDPdiacylglycerol-serine O-phosphatidyltransferase | CDP-1,2-diisoheptadecanoylglycerol (15-methyl-hexadecanoyl, iso-C17) + L-serine → CMP + H+ + Phosphatidylserine (15-methyl-hexadecanoyl, iso-C17) | cytosol | 2.7.8.8 | ECPA2_RS08745 | -
isoheptadecanoyl-phosphatidylserine decarboxylase | H+ + Phosphatidylserine (15-methyl-hexadecanoyl, iso-C17) → CO2 + Phosphatidylethanolamine (15-methyl-hexadecanoyl, iso-C17) | cytosol | 4.1.1.65 | ECPA2_RS01180 | -
Glycerol-3-Phosphate Dehydrogenase (NAD) | Glycerol 3-phosphate + NAD+ ⇌ Dihydroxyacetone phosphate + H+ + NADH | cytosol | 1.1.1.94 | ECPA2_RS04270 | -
Alkaline Phosphatase | Dihydroxyacetone phosphate + H2O → glycerone + phosphate | cytosol | 3.1.3.1 | ECPA2_RS21395 | -
glycerol-3-phosphate dehydrogenase (NADP) | Glycerol 3-phosphate + NADP+ → Dihydroxyacetone phosphate + H+ + NADPH | cytosol | 1.1.1.94 | ECPA2_RS04270 | -
glycerol-3-phosphate dehydrogenase (ubiquinone-8) | Glycerol 3-phosphate + Ubiquinone-8 → Dihydroxyacetone phosphate + Ubiquinol-8 | cytosol | 1.1.99.5 | ECPA2_RS04955 or (ECPA2_RS10630 and ECPA2_RS10635) | -
glycerol-3-phosphate dehydrogenase (menaquinone-8) | Glycerol 3-phosphate + Menaquinone 8 → Dihydroxyacetone phosphate + Menaquinol 8 | cytosol | 1.1.99.5 | ECPA2_RS04955 or (ECPA2_RS10635 and ECPA2_RS10630) | -
glycerol-3-phosphate dehydrogenase (demethylmenaquinone-8) | 2-Demethylmenaquinone 8 + Glycerol 3-phosphate → 2-Demethylmenaquinol 8 + Dihydroxyacetone phosphate | cytosol | 1.1.99.5 | ECPA2_RS04955 or (ECPA2_RS10635 and ECPA2_RS10630) | -
glycerol 3 phosphate dehydrogenase FAD irreversible | FAD + Glycerol 3-phosphate → Dihydroxyacetone phosphate + FADH2 | cytosol | - | ECPA2_RS10630 or ECPA2_RS04955 or ECPA2_RS10635 | -
Phosphatidylserine syntase (n-C14:0) | CDP-1,2-ditetradecanoylglycerol + L-serine → CMP + H+ + phosphatidylserine (ditetradecanoyl, n-C14:0) | cytosol | 2.7.8.8 | ECPA2_RS08745 | -
Phosphatidylserine decarboxylase (n-C14:0) | H+ + phosphatidylserine (ditetradecanoyl, n-C14:0) → CO2 + phosphatidylethanolamine (ditetradecanoyl, n-C14:0) | cytosol | 4.1.1.65 | ECPA2_RS01180 | -
6-carboxyhexanoate-CoA ligase | ATP + CoA + Pimelate → AMP + Pimeloyl-CoA + Diphosphate | cytosol | 6.2.1.14 | - | -
diacylglycerol kinase (n-C12:0) | 1,2-Diacyl-sn-glycerol (didodecanoyl, n-C12:0) + ATP → ADP + H+ + 1,2-didodecanoyl-sn-glycerol 3-phosphate | cytosol | 2.7.1.107 | ECPA2_RS17635 or ECPA2_RS01830 | -
diacylglycerol kinase (n-C14:0) | 1,2-Diacyl-sn-glycerol (ditetradecanoyl, n-C14:0) + ATP → ADP + H+ + 1,2-ditetradecanoyl-sn-glycerol 3-phosphate | cytosol | 2.7.1.107 | ECPA2_RS17635 or ECPA2_RS01830 | -
diacylglycerol kinase (n-C14:1) | 1,2-Diacyl-sn-glycerol (ditetradec-7-enoyl, n-C14:1) + ATP → ADP + H+ + 1,2-ditetradec-7-enoyl-sn-glycerol 3-phosphate | cytosol | 2.7.1.107 | ECPA2_RS01830 or ECPA2_RS17635 | -
diacylglycerol kinase (n-C16:0) | 1,2-Diacyl-sn-glycerol (dihexadecanoyl, n-C16:0) + ATP → ADP + H+ + 1,2-dihexadecanoyl-sn-glycerol 3-phosphate | cytosol | 2.7.1.107 | ECPA2_RS01830 or ECPA2_RS17635 | -
diacylglycerol kinase (n-C16:1) | 1,2-Diacyl-sn-glycerol (dihexadec-9-enoyl, n-C16:1) + ATP → ADP + H+ + 1,2-dihexadec-9-enoyl-sn-glycerol 3-phosphate | cytosol | 2.7.1.107 | ECPA2_RS01830 or ECPA2_RS17635 | -
diacylglycerol kinase (n-C18:0) | 1,2-Diacyl-sn-glycerol (dioctadecanoyl, n-C18:0) + ATP → ADP + H+ + 1,2-dioctadecanoyl-sn-glycerol 3-phosphate | cytosol | 2.7.1.107 | ECPA2_RS01830 or ECPA2_RS17635 | -
diacylglycerol kinase (n-C18:1) | 1,2-Diacyl-sn-glycerol (dioctadec-11-enoyl, n-C18:1) + ATP → ADP + H+ + 1,2-dioctadec-11-enoyl-sn-glycerol 3-phosphate | cytosol | 2.7.1.107 | ECPA2_RS17635 or ECPA2_RS01830 | -
Glycerophosphodiester Phosphodiesterase (Glycerophosphocholine) | sn-Glycero-3-phosphocholine + H2O → Choline + Glycerol 3-phosphate + H+ | cytosol | 3.1.4.2, 3.1.4.46 | ECPA2_RS04835 or ECPA2_RS10645 | -
anteisoheptadecanoyl-Diacylglycerol kinase | 1,2-Dianteisoheptadecanoyl-sn-glycerol + ATP → ADP + H+ + 1,2-dianteisoheptadecanoyl-sn-glycerol 3-phosphate (14-methyl-hexadecanoyl, anteiso-C17) | cytosol | 2.7.1.107 | ECPA2_RS17635 or ECPA2_RS01830 | -
anteisopentadecanoyl-Diacylglycerol kinase | 1,2-Dianteisopentadecanoyl-sn-glycerol + ATP → ADP + H+ + 1,2-dianteisopentadecanoyl-sn-glycerol 3-phosphate (12-methyl-tetradecanoyl, anteiso-C15) | cytosol | 2.7.1.107 | ECPA2_RS01830 or ECPA2_RS17635 | -
isoheptadecanoyl-Diacylglycerol kinase | 1,2-Diisoheptadecanoyl-sn-glycerol + ATP → ADP + H+ + 1,2-diisoheptadecanoyl-sn-glycerol 3-phosphate (15-methyl-hexadecanoyl, iso-C17) | cytosol | 2.7.1.107 | ECPA2_RS01830 or ECPA2_RS17635 | -
isohexadecanoyl-Diacylglycerol kinase | 1,2-Diisohexadecanoyl-sn-glycerol + ATP → ADP + H+ + 1,2-diisohexadecanoyl-sn-glycerol 3-phosphate (14-methyl-pentadecanoyl, iso-C16) | cytosol | 2.7.1.107 | ECPA2_RS01830 or ECPA2_RS17635 | -
isopentadecanoyl-Diacylglycerol kinase | 1,2-Diisopentadecanoyl-sn-glycerol + ATP → ADP + H+ + 1,2-diisopentadecanoyl-sn-glycerol 3-phosphate (13-methyl-tetradecanoyl, iso-C15) | cytosol | 2.7.1.107 | ECPA2_RS01830 or ECPA2_RS17635 | -
isotetradecanoyl-Diacylglycerol kinase | 1,2-Diisotetradecanoyl-sn-glycerol + ATP → ADP + H+ + 1,2-diisotetradecanoyl-sn-glycerol 3-phosphate (12-methyl-tridecanoyl, iso-C14) | cytosol | 2.7.1.107 | ECPA2_RS01830 or ECPA2_RS17635 | -
Lysophospholipase L1 (2-acylglycerophosphoethanolamine, n-C12:0) | 1-Acyl-sn-glycero-3-phosphoethanolamine (n-C12:0) + H2O → laurate + sn-Glycero-3-phosphoethanolamine + H+ | cytosol | 3.1.1.5 | ECPA2_RS02960 | -
Glycerophosphodiester phosphodiesterase (Glycerophosphoethanolamine) | sn-Glycero-3-phosphoethanolamine + H2O → Ethanolamine + Glycerol 3-phosphate + H+ | cytosol | 3.1.4.46 | ECPA2_RS04835 or ECPA2_RS10645 | -
Lysophospholipase L1 (2-acylglycerophosphoethanolamine, n-C14:0) | 1-Acyl-sn-glycero-3-phosphoethanolamine (n-C14:0) + H2O → sn-Glycero-3-phosphoethanolamine + H+ + tetradecanoate (n-C14:0) | cytosol | 3.1.1.5 | ECPA2_RS02960 | -
Lysophospholipase L1 (2-acylglycerophosphoethanolamine, n-C14:1) | 1-Acyl-sn-glycero-3-phosphoethanolamine (n-C14:1) + H2O → sn-Glycero-3-phosphoethanolamine + H+ + tetradecenoate (n-C14:1) | cytosol | 3.1.1.5 | ECPA2_RS02960 | -
Lysophospholipase L1 (2-acylglycerophosphoethanolamine, n-C16:0) | 1-Acyl-sn-glycero-3-phosphoethanolamine (n-C16:0) + H2O → sn-Glycero-3-phosphoethanolamine + H+ + Hexadecanoate (n-C16:0) | cytosol | 3.1.1.5 | ECPA2_RS02960 | -
Lysophospholipase L1 (2-acylglycerophosphoethanolamine, n-C16:1) | 1-Acyl-sn-glycero-3-phosphoethanolamine (n-C16:1) + H2O → sn-Glycero-3-phosphoethanolamine + H+ + Hexadecenoate (n-C16:1) | cytosol | 3.1.1.5 | ECPA2_RS02960 | -
Lysophospholipase L1 (2-acylglycerophosphoethanolamine, n-C18:0) | 1-Acyl-sn-glycero-3-phosphoethanolamine (n-C18:0) + H2O → sn-Glycero-3-phosphoethanolamine + H+ + octadecanoate (n-C18:0) | cytosol | 3.1.1.5 | ECPA2_RS02960 | -
Lysophospholipase L1 (2-acylglycerophosphoethanolamine, n-C18:1) | 1-Acyl-sn-glycero-3-phosphoethanolamine (n-C18:1) + H2O → sn-Glycero-3-phosphoethanolamine + H+ + octadecenoate (n-C18:1) | cytosol | 3.1.1.5 | ECPA2_RS02960 | -
Lysophospholipase L1 (2-acylglycerophosphoglycerol, n-C12:0) | 1-Acyl-sn-glycero-3-phosphoglycerol (n-C12:0) + H2O → laurate + Glycerophosphoglycerol + H+ | cytosol | 3.1.1.5 | ECPA2_RS02960 | -
Glycerophosphodiester phosphodiesterase (Glycerophosphoglycerol) | Glycerophosphoglycerol + H2O → Glycerol 3-phosphate + Glycerol + H+ | cytosol | 3.1.4.46 | ECPA2_RS04835 or ECPA2_RS10645 | -
Lysophospholipase L1 (2-acylglycerophosphoglycerol, n-C14:0) | 1-Acyl-sn-glycero-3-phosphoglycerol (n-C14:0) + H2O → Glycerophosphoglycerol + H+ + tetradecanoate (n-C14:0) | cytosol | 3.1.1.5 | ECPA2_RS02960 | -
Lysophospholipase L1 (2-acylglycerophosphoglycerol, n-C14:1) | 1-Acyl-sn-glycero-3-phosphoglycerol (n-C14:1) + H2O → Glycerophosphoglycerol + H+ + tetradecenoate (n-C14:1) | cytosol | 3.1.1.5 | ECPA2_RS02960 | -
Lysophospholipase L1 (2-acylglycerophosphoglycerol, n-C16:0) | 1-Acyl-sn-glycero-3-phosphoglycerol (n-C16:0) + H2O → Glycerophosphoglycerol + H+ + Hexadecanoate (n-C16:0) | cytosol | 3.1.1.5 | ECPA2_RS02960 | -
Lysophospholipase L1 (2-acylglycerophosphoglycerol, n-C16:1) | 1-Acyl-sn-glycero-3-phosphoglycerol (n-C16:1) + H2O → Glycerophosphoglycerol + H+ + Hexadecenoate (n-C16:1) | cytosol | 3.1.1.5 | ECPA2_RS02960 | -
Lysophospholipase L1 (2-acylglycerophosphoglycerol, n-C18:0) | 1-Acyl-sn-glycero-3-phosphoglycerol (n-C18:0) + H2O → Glycerophosphoglycerol + H+ + octadecanoate (n-C18:0) | cytosol | 3.1.1.5 | ECPA2_RS02960 | -
Lysophospholipase L1 (2-acylglycerophosphoglycerol, n-C18:1) | 1-Acyl-sn-glycero-3-phosphoglycerol (n-C18:1) + H2O → Glycerophosphoglycerol + H+ + octadecenoate (n-C18:1) | cytosol | 3.1.1.5 | ECPA2_RS02960 | -
Lysophospholipase L2 (2-acylglycerophosphotidate, n-C12:0) | 2-dodecanoyl-sn-glycerol 3-phosphate + H2O → laurate + Glycerol 3-phosphate + 2 H+ | cytosol | 3.1.1.5 | ECPA2_RS02960 | -
Lysophospholipase L2 (2-acylglycerophosphotidate, n-C14:0) | 2-tetradecanoyl-sn-glycerol 3-phosphate + H2O → Glycerol 3-phosphate + 2 H+ + tetradecanoate (n-C14:0) | cytosol | 3.1.1.5 | ECPA2_RS02960 | -
Lysophospholipase L2 (2-acylglycerophosphotidate, n-C14:1) | 2-tetradec-7-enoyl-sn-glycerol 3-phosphate + H2O → Glycerol 3-phosphate + 2 H+ + tetradecenoate (n-C14:1) | cytosol | 3.1.1.5 | ECPA2_RS02960 | -
Lysophospholipase L2 (2-acylglycerophosphotidate, n-C16:0) | 2-hexadecanoyl-sn-glycerol 3-phosphate + H2O → Glycerol 3-phosphate + 2 H+ + Hexadecanoate (n-C16:0) | cytosol | 3.1.1.5 | ECPA2_RS02960 | -
Lysophospholipase L2 (2-acylglycerophosphotidate, n-C16:1) | 2-hexadec-9-enoyl-sn-glycerol 3-phosphate + H2O → Glycerol 3-phosphate + 2 H+ + Hexadecenoate (n-C16:1) | cytosol | 3.1.1.5 | ECPA2_RS02960 | -
Lysophospholipase L2 (2-acylglycerophosphotidate, n-C18:0) | 2-octadecanoyl-sn-glycerol 3-phosphate + H2O → Glycerol 3-phosphate + 2 H+ + octadecanoate (n-C18:0) | cytosol | 3.1.1.5 | ECPA2_RS02960 | -
Lysophospholipase L2 (2-acylglycerophosphotidate, n-C18:1) | 2-octadec-11-enoyl-sn-glycerol 3-phosphate + H2O → Glycerol 3-phosphate + 2 H+ + octadecenoate (n-C18:1) | cytosol | 3.1.1.5 | ECPA2_RS02960 | -
Lysophospholipase L2 (2-acylglycerophosphoethanolamine, n-C12:0) | 2-Acyl-sn-glycero-3-phosphoethanolamine (n-C12:0) + H2O → laurate + sn-Glycero-3-phosphoethanolamine + H+ | cytosol | 3.1.1.5 | ECPA2_RS02960 | -
Lysophospholipase L2 (2-acylglycerophosphoethanolamine, n-C14:0) | 2-Acyl-sn-glycero-3-phosphoethanolamine (n-C14:0) + H2O → sn-Glycero-3-phosphoethanolamine + H+ + tetradecanoate (n-C14:0) | cytosol | 3.1.1.5 | ECPA2_RS02960 | -
Lysophospholipase L2 (2-acylglycerophosphoethanolamine, n-C14:1) | 2-Acyl-sn-glycero-3-phosphoethanolamine (n-C14:1) + H2O → sn-Glycero-3-phosphoethanolamine + H+ + tetradecenoate (n-C14:1) | cytosol | 3.1.1.5 | ECPA2_RS02960 | -
Lysophospholipase L2 (2-acylglycerophosphoethanolamine, n-C16:0) | 2-Acyl-sn-glycero-3-phosphoethanolamine (n-C16:0) + H2O → sn-Glycero-3-phosphoethanolamine + H+ + Hexadecanoate (n-C16:0) | cytosol | 3.1.1.5 | ECPA2_RS02960 | -
Lysophospholipase L2 (2-acylglycerophosphoethanolamine, n-C16:1) | 2-Acyl-sn-glycero-3-phosphoethanolamine (n-C16:1) + H2O → sn-Glycero-3-phosphoethanolamine + H+ + Hexadecenoate (n-C16:1) | cytosol | 3.1.1.5 | ECPA2_RS02960 | -
Lysophospholipase L2 (2-acylglycerophosphoethanolamine, n-C18:0) | 2-Acyl-sn-glycero-3-phosphoethanolamine (n-C18:0) + H2O → sn-Glycero-3-phosphoethanolamine + H+ + octadecanoate (n-C18:0) | cytosol | 3.1.1.5 | ECPA2_RS02960 | -
Lysophospholipase L2 (2-acylglycerophosphoethanolamine, n-C18:1) | 2-Acyl-sn-glycero-3-phosphoethanolamine (n-C18:1) + H2O → sn-Glycero-3-phosphoethanolamine + H+ + octadecenoate (n-C18:1) | cytosol | 3.1.1.5 | ECPA2_RS02960 | -
Lysophospholipase L2 (2-acylglycerophosphoglycerol, n-C12:0) | 2-Acyl-sn-glycero-3-phosphoglycerol (n-C12:0) + H2O → laurate + Glycerophosphoglycerol + H+ | cytosol | 3.1.1.5 | ECPA2_RS02960 | -
Lysophospholipase L2 (2-acylglycerophosphoglycerol, n-C14:0) | 2-Acyl-sn-glycero-3-phosphoglycerol (n-C14:0) + H2O → Glycerophosphoglycerol + H+ + tetradecanoate (n-C14:0) | cytosol | 3.1.1.5 | ECPA2_RS02960 | -
Lysophospholipase L2 (2-acylglycerophosphoglycerol, n-C14:1) | 2-Acyl-sn-glycero-3-phosphoglycerol (n-C14:1) + H2O → Glycerophosphoglycerol + H+ + tetradecenoate (n-C14:1) | cytosol | 3.1.1.5 | ECPA2_RS02960 | -
Lysophospholipase L2 (2-acylglycerophosphoglycerol, n-C16:0) | 2-Acyl-sn-glycero-3-phosphoglycerol (n-C16:0) + H2O → Glycerophosphoglycerol + H+ + Hexadecanoate (n-C16:0) | cytosol | 3.1.1.5 | ECPA2_RS02960 | -
Lysophospholipase L2 (2-acylglycerophosphoglycerol, n-C16:1) | 2-Acyl-sn-glycero-3-phosphoglycerol (n-C16:1) + H2O → Glycerophosphoglycerol + H+ + Hexadecenoate (n-C16:1) | cytosol | 3.1.1.5 | ECPA2_RS02960 | -
Lysophospholipase L2 (2-acylglycerophosphoglycerol, n-C18:0) | 2-Acyl-sn-glycero-3-phosphoglycerol (n-C18:0) + H2O → Glycerophosphoglycerol + H+ + octadecanoate (n-C18:0) | cytosol | 3.1.1.5 | ECPA2_RS02960 | -
Lysophospholipase L2 (2-acylglycerophosphoglycerol, n-C18:1) | 2-Acyl-sn-glycero-3-phosphoglycerol (n-C18:1) + H2O → Glycerophosphoglycerol + H+ + octadecenoate (n-C18:1) | cytosol | 3.1.1.5 | ECPA2_RS02960 | -